Metabolic pathways - Mesorhizobium amorphae (part 5 of 10)
KEGG pathway mamo01100
Organism: Mesorhizobium amorphae (Prokaryotes > Bacteria > Alphaproteobacteria > Mesorhizobium)
The steps and any description are KEGG's general ones. This genome's genes are matched to them by orthology.

[Ethylmalonyl pathway (module M00373, partly present)]
14. (R)-Methylmalonyl-CoA <=> Succinyl-CoA. Reaction R00833 (A6B35_12385, A6B35_12390, A6B35_33395), as in step 3 of module M00741.

[C5 isoprenoid biosynthesis, non-mevalonate pathway (module M00096, partly present)]
1. D-Glyceraldehyde 3-phosphate + Pyruvate <=> 1-Deoxy-D-xylulose 5-phosphate. Pyruvate + D-Glyceraldehyde 3-phosphate <=> 1-Deoxy-D-xylulose 5-phosphate + CO2 (R05636, EC 2.2.1.7). Catalysed by 1-deoxy-D-xylulose-5-phosphate synthase: A6B35_11790.
2. 1-Deoxy-D-xylulose 5-phosphate <=> 2-C-Methyl-D-erythritol 4-phosphate. Reaction R05688. No gene is listed for this step.
3. 2-C-Methyl-D-erythritol 4-phosphate <=> 4-(Cytidine 5'-diphospho)-2-C-methyl-D-erythritol. 2-C-Methyl-D-erythritol 4-phosphate + CTP <=> 4-(Cytidine 5'-diphospho)-2-C-methyl-D-erythritol + Diphosphate (R05633, EC 2.7.7.60). Catalysed by 2-C-methyl-D-erythritol 4-phosphate cytidylyltransferase / 2-C-methyl-D-erythritol 2,4-cyclodiphosphate synthase: ispDF (A6B35_19455).
4. 4-(Cytidine 5'-diphospho)-2-C-methyl-D-erythritol <=> 2-Phospho-4-(cytidine 5'-diphospho)-2-C-methyl-D-erythritol. 4-(Cytidine 5'-diphospho)-2-C-methyl-D-erythritol + ATP <=> 2-Phospho-4-(cytidine 5'-diphospho)-2-C-methyl-D-erythritol + ADP (R05634, EC 2.7.1.148). Catalysed by 4-diphosphocytidyl-2-C-methyl-D-erythritol kinase: A6B35_11560.
5. 2-Phospho-4-(cytidine 5'-diphospho)-2-C-methyl-D-erythritol <=> 2-C-Methyl-D-erythritol 2,4-cyclodiphosphate. 2-Phospho-4-(cytidine 5'-diphospho)-2-C-methyl-D-erythritol <=> 2-C-Methyl-D-erythritol 2,4-cyclodiphosphate + CMP (R05637, EC 4.6.1.12). Catalysed by 2-C-methyl-D-erythritol 4-phosphate cytidylyltransferase / 2-C-methyl-D-erythritol 2,4-cyclodiphosphate synthase: ispDF.
6. 2-C-Methyl-D-erythritol 2,4-cyclodiphosphate <=> 1-Hydroxy-2-methyl-2-butenyl 4-diphosphate. 2-C-Methyl-D-erythritol 2,4-cyclodiphosphate + 2 Reduced ferredoxin <=> 1-Hydroxy-2-methyl-2-butenyl 4-diphosphate + H2O + 2 Oxidized ferredoxin (R08689, EC 1.17.7.1). Catalysed by (E)-4-hydroxy-3-methylbut-2-enyl-diphosphate synthase: ispG (A6B35_01570). Alternatively: 1-Hydroxy-2-methyl-2-butenyl 4-diphosphate + H2O + Oxidized flavodoxin <=> 2-C-Methyl-D-erythritol 2,4-cyclodiphosphate + Reduced flavodoxin (R10859, EC 1.17.7.3). Catalysed by (E)-4-hydroxy-3-methylbut-2-enyl-diphosphate synthase: ispG.
7. 1-Hydroxy-2-methyl-2-butenyl 4-diphosphate <=> Isopentenyl diphosphate. 1-Hydroxy-2-methyl-2-butenyl 4-diphosphate + 2 Reduced ferredoxin + 2 H+ <=> Isopentenyl diphosphate + 2 Oxidized ferredoxin + H2O (R05884, EC 1.17.7.4). Catalysed by 4-hydroxy-3-methylbut-2-en-1-yl diphosphate reductase: A6B35_11860.
8. Isopentenyl diphosphate <=> Dimethylallyl diphosphate (R01123, EC 5.3.3.2). Catalysed by isopentenyl-diphosphate Delta-isomerase: A6B35_33050.

[Pimeloyl-ACP biosynthesis, BioC-BioH pathway, malonyl-ACP => pimeloyl-ACP (module M00572, partly present)]
1. Malonyl-[acyl-carrier protein] <=> Malonyl-[acp] methyl ester. Reaction R09543. No gene is listed for this step.
2. Malonyl-[acp] methyl ester <=> 3-Ketoglutaryl-[acp] methyl ester. Malonyl-[acp] methyl ester + Malonyl-[acyl-carrier protein] <=> 3-Ketoglutaryl-[acp] methyl ester + CO2 + Acyl-carrier protein (R10115, EC 2.3.1.179, 2.3.1.41). Catalysed by 3-oxoacyl-[acyl-carrier-protein] synthase I: A6B35_07635, A6B35_24005; 3-oxoacyl-[acyl-carrier-protein] synthase II: A6B35_13295, A6B35_21565, A6B35_21570, A6B35_25175.
3. 3-Ketoglutaryl-[acp] methyl ester <=> 3-Hydroxyglutaryl-[acp] methyl ester. 3-Ketoglutaryl-[acp] methyl ester + NADPH + H+ <=> 3-Hydroxyglutaryl-[acp] methyl ester + NADP+ (R10116, EC 1.1.1.100). Catalysed by 3-oxoacyl-[acyl-carrier protein] reductase: fabG, A6B35_13285, A6B35_18100, A6B35_26785, A6B35_31380.
4. 3-Hydroxyglutaryl-[acp] methyl ester <=> Enoylglutaryl-[acp] methyl ester. 3-Hydroxyglutaryl-[acp] methyl ester <=> Enoylglutaryl-[acp] methyl ester + H2O (R10117, EC 4.2.1.59). Catalysed by 3-hydroxyacyl-[acyl-carrier-protein] dehydratase: A6B35_18815.
5. Enoylglutaryl-[acp] methyl ester <=> Glutaryl-[acp] methyl ester. Enoylglutaryl-[acp] methyl ester + NADPH + H+ <=> Glutaryl-[acp] methyl ester + NADP+ (R10118, EC 1.3.1.10). Catalysed by enoyl-[acyl-carrier protein] reductase I: A6B35_07630, A6B35_11730.
6. Glutaryl-[acp] methyl ester <=> 3-Ketopimeloyl-[acp] methyl ester. Glutaryl-[acp] methyl ester + Malonyl-[acyl-carrier protein] <=> 3-Ketopimeloyl-[acp] methyl ester + CO2 + Acyl-carrier protein (R10119, EC 2.3.1.179, 2.3.1.41). Catalysed by 3-oxoacyl-[acyl-carrier-protein] synthase I: A6B35_07635, A6B35_24005; 3-oxoacyl-[acyl-carrier-protein] synthase II: A6B35_13295, A6B35_21565, A6B35_21570, A6B35_25175.
7. 3-Ketopimeloyl-[acp] methyl ester <=> 3-Hydroxypimeloyl-[acp] methyl ester. 3-Ketopimeloyl-[acp] methyl ester + NADPH + H+ <=> 3-Hydroxypimeloyl-[acp] methyl ester + NADP+ (R10120, EC 1.1.1.100). Catalysed by 3-oxoacyl-[acyl-carrier protein] reductase: fabG, A6B35_13285, A6B35_18100, A6B35_26785, A6B35_31380.
8. 3-Hydroxypimeloyl-[acp] methyl ester <=> Enoylpimeloyl-[acp] methyl ester. 3-Hydroxypimeloyl-[acp] methyl ester <=> Enoylpimeloyl-[acp] methyl ester + H2O (R10121, EC 4.2.1.59). Catalysed by 3-hydroxyacyl-[acyl-carrier-protein] dehydratase: A6B35_18815.
9. Enoylpimeloyl-[acp] methyl ester <=> Pimeloyl-[acyl-carrier protein] methyl ester. Enoylpimeloyl-[acp] methyl ester + NADPH + H+ <=> Pimeloyl-[acyl-carrier protein] methyl ester + NADP+ (R10122, EC 1.3.1.10). Catalysed by enoyl-[acyl-carrier protein] reductase I: A6B35_07630, A6B35_11730.
10. Pimeloyl-[acyl-carrier protein] methyl ester <=> Pimeloyl-[acyl-carrier protein]. Reaction R09725. No gene is listed for this step.

[Leucine degradation, leucine => acetoacetate + acetyl-CoA (module M00036, partly present)]
1. L-Leucine <=> 4-Methyl-2-oxopentanoate. L-Leucine + 2-Oxoglutarate <=> 4-Methyl-2-oxopentanoate + L-Glutamate (R01090, EC 2.6.1.42). Catalysed by branched-chain amino acid aminotransferase: A6B35_12470, A6B35_26300.
2. 4-Methyl-2-oxopentanoate + Enzyme N6-(lipoyl)lysine => [Dihydrolipoyllysine-residue (2-methylpropanoyl)transferase] S-(3-methylbutanoyl)dihydrolipoyllysine. 4-Methyl-2-oxopentanoate + Thiamin diphosphate <=> 3-Methyl-1-hydroxybutyl-ThPP + CO2 (R07601, EC 1.2.4.4). Catalysed by 2-oxoisovalerate dehydrogenase E1 component subunit alpha: A6B35_03795; 2-oxoisovalerate dehydrogenase E1 component subunit beta: A6B35_03790. Then: 3-Methyl-1-hydroxybutyl-ThPP + Enzyme N6-(lipoyl)lysine <=> [Dihydrolipoyllysine-residue (2-methylpropanoyl)transferase] S-(3-methylbutanoyl)dihydrolipoyllysine + Thiamin diphosphate (R07602, EC 1.2.4.4). Catalysed by 2-oxoisovalerate dehydrogenase E1 component subunit alpha: A6B35_03795; 2-oxoisovalerate dehydrogenase E1 component subunit beta: A6B35_03790.
3. [Dihydrolipoyllysine-residue (2-methylpropanoyl)transferase] S-(3-methylbutanoyl)dihydrolipoyllysine <=> 3-Methylbutanoyl-CoA + Enzyme N6-(dihydrolipoyl)lysine. 3-Methylbutanoyl-CoA + Enzyme N6-(dihydrolipoyl)lysine <=> CoA + [Dihydrolipoyllysine-residue (2-methylpropanoyl)transferase] S-(3-methylbutanoyl)dihydrolipoyllysine (R04097, EC 2.3.1.168). Catalysed by 2-oxoisovalerate dehydrogenase E2 component (dihydrolipoyl transacylase): A6B35_03785.
4. Enzyme N6-(dihydrolipoyl)lysine <=> Enzyme N6-(lipoyl)lysine. Reaction R07618 (A6B35_03260, A6B35_03780, A6B35_19480), as in step 6 of module M00009.
5. From the product of step 3: 3-Methylbutanoyl-CoA <=> 3-Methylcrotonyl-CoA. 3-Methylbutanoyl-CoA + FAD <=> 3-Methylcrotonyl-CoA + FADH2 (R04095, EC 1.3.8.4, 1.3.8.7). Catalysed by acyl-CoA dehydrogenase: A6B35_06070, A6B35_07150, A6B35_28205, A6B35_33640; isovaleryl-CoA dehydrogenase: A6B35_12780.
6. 3-Methylcrotonyl-CoA <=> 3-Methylglutaconyl-CoA. ATP + 3-Methylcrotonyl-CoA + HCO3- <=> ADP + Orthophosphate + 3-Methylglutaconyl-CoA (R04138, EC 6.4.1.4). Catalysed by 3-methylcrotonyl-CoA carboxylase alpha subunit: A6B35_12755; 3-methylcrotonyl-CoA carboxylase beta subunit: A6B35_12770.
7. 3-Methylglutaconyl-CoA <=> (S)-3-Hydroxy-3-methylglutaryl-CoA. Reaction R02085. No gene is listed for this step.
8. (S)-3-Hydroxy-3-methylglutaryl-CoA <=> Acetoacetate. Reaction R01360. No gene is listed for this step.

[De novo pyrimidine biosynthesis, glutamine (+ PRPP) => UMP (module M00051, partly present)]
1. L-Glutamine <=> Carbamoyl phosphate. 2 ATP + L-Glutamine + HCO3- + H2O <=> 2 ADP + Orthophosphate + L-Glutamate + Carbamoyl phosphate (R00575, EC 6.3.5.5). Catalysed by carbamoyl-phosphate synthase large subunit: A6B35_25925; carbamoyl-phosphate synthase small subunit: A6B35_25840.
2. Carbamoyl phosphate <=> N-Carbamoyl-L-aspartate. Carbamoyl phosphate + L-Aspartate <=> Orthophosphate + N-Carbamoyl-L-aspartate (R01397, EC 2.1.3.2). Catalysed by aspartate carbamoyltransferase catalytic subunit: pyrB (A6B35_18600).
3. N-Carbamoyl-L-aspartate <=> (S)-Dihydroorotate. (S)-Dihydroorotate + H2O <=> N-Carbamoyl-L-aspartate (R01993, EC 3.5.2.3). Catalysed by dihydroorotase: A6B35_10410, A6B35_13035, A6B35_18595, A6B35_28610.
4. (S)-Dihydroorotate <=> Orotate. (S)-Dihydroorotate + Quinone <=> Orotate + Hydroquinone (R01868, EC 1.3.5.2). Catalysed by dihydroorotate dehydrogenase: A6B35_08075.
5. Orotate + 5-Phospho-alpha-D-ribose 1-diphosphate <=> Orotidine 5'-phosphate. Orotidine 5'-phosphate + Diphosphate <=> Orotate + 5-Phospho-alpha-D-ribose 1-diphosphate (R01870, EC 2.4.2.10). Catalysed by orotate phosphoribosyltransferase: A6B35_12905.
6. Orotidine 5'-phosphate <=> UMP. Orotidine 5'-phosphate <=> UMP + CO2 (R00965, EC 4.1.1.23). Catalysed by orotidine-5'-phosphate decarboxylase: A6B35_04465.

[Pyrimidine deoxyribonucleotide biosynthesis, UDP => dTTP (module M00938, partly present)]
1. UDP <=> dUDP. Reaction R02018 (A6B35_18080), as in step 7 of module M00053.
2. dUDP <=> dUTP. Reaction R02331 (ndk), as in step 8 of module M00053.
3. dUTP <=> dUMP. dUTP + H2O <=> dUMP + Diphosphate (R02100, EC 3.6.1.23). Catalysed by dUTP diphosphatase: A6B35_06875.
4. dUMP <=> dTMP. dUMP + 5,10-Methylenetetrahydrofolate <=> Dihydrofolate + dTMP (R02101, EC 2.1.1.45). Catalysed by thymidylate synthase: A6B35_22710.
5. dTMP <=> dTDP. ATP + dTMP <=> ADP + dTDP (R02094, EC 2.7.4.9). Catalysed by dTMP kinase: A6B35_19320.
6. dTDP <=> dTTP. ATP + dTDP <=> ADP + dTTP (R02093, EC 2.7.4.6). Catalysed by nucleoside-diphosphate kinase: ndk.

[NAD biosynthesis, tryptophan => quinolinate => NAD (module M00912, partly present)]
1. L-Tryptophan <=> L-Formylkynurenine. L-Tryptophan + Oxygen <=> L-Formylkynurenine (R00678, EC 1.13.11.11). Catalysed by tryptophan 2,3-dioxygenase: A6B35_15355.
2. L-Formylkynurenine <=> L-Kynurenine. L-Formylkynurenine + H2O <=> Formate + L-Kynurenine (R01959, EC 3.5.1.9). Catalysed by arylformamidase: A6B35_18860, A6B35_32730.
3. L-Kynurenine <=> 3-Hydroxy-L-kynurenine. Reaction R01960. No gene is listed for this step.
4. 3-Hydroxy-L-kynurenine <=> 3-Hydroxyanthranilate. 3-Hydroxy-L-kynurenine + H2O <=> 3-Hydroxyanthranilate + L-Alanine (R02668, EC 3.7.1.3). Catalysed by kynureninase: A6B35_18855.
5. 3-Hydroxyanthranilate <=> 2-Amino-3-carboxymuconate semialdehyde. Reaction R02665. No gene is listed for this step.
6. 2-Amino-3-carboxymuconate semialdehyde <=> Quinolinate. Quinolinate + H2O <=> 2-Amino-3-carboxymuconate semialdehyde (R04293). Non-enzymatic.
7. Quinolinate <=> Nicotinate D-ribonucleotide. Reaction R03348 (A6B35_09195, A6B35_30440), as in step 3 of module M00115.
8. Nicotinate D-ribonucleotide <=> Deamino-NAD+. Reaction R03005 (A6B35_02330), as in step 4 of module M00115.
9. Deamino-NAD+ <=> NAD+. Reaction R00189 (A6B35_20510), as in step 5 of module M00115.

[Tyrosine degradation, tyrosine => homogentisate (module M00044, partly present)]
1. L-Tyrosine <=> 3-(4-Hydroxyphenyl)pyruvate. L-Tyrosine + 2-Oxoglutarate <=> 3-(4-Hydroxyphenyl)pyruvate + L-Glutamate (R00734, EC 2.6.1.1, 2.6.1.9). Catalysed by aspartate aminotransferase: A6B35_07130, A6B35_24155, A6B35_26025, A6B35_27805; aspartate aminotransferase: A6B35_19400; histidinol-phosphate aminotransferase: A6B35_00665, A6B35_10515, A6B35_12815.
2. 3-(4-Hydroxyphenyl)pyruvate <=> Homogentisate. 3-(4-Hydroxyphenyl)pyruvate + Oxygen <=> Homogentisate + CO2 (R02521, EC 1.13.11.27). Catalysed by 4-hydroxyphenylpyruvate dioxygenase: A6B35_16600.
3. Homogentisate <=> 4-Maleylacetoacetate. Homogentisate + Oxygen <=> 4-Maleylacetoacetate (R02519, EC 1.13.11.5). Catalysed by homogentisate 1,2-dioxygenase: A6B35_16570.
4. 4-Maleylacetoacetate <=> 4-Fumarylacetoacetate (R03181, EC 5.2.1.2). Catalysed by maleylacetoacetate isomerase: A6B35_21395.
5. 4-Fumarylacetoacetate <=> Acetoacetate + Fumarate. Acetoacetate + Fumarate <=> 4-Fumarylacetoacetate + H2O (R01364, EC 3.7.1.2). Catalysed by fumarylacetoacetate (FAA) hydrolase: A6B35_16580.

[Ubiquinone biosynthesis, prokaryotes, chorismate (+ polyprenyl-PP) => ubiquinol (module M00117, partly present)]
1. Chorismate <=> 4-Hydroxybenzoate. Reaction R01302. No gene is listed for this step.
2. 4-Hydroxybenzoate + all-trans-Polyprenyl diphosphate <=> 4-Hydroxy-3-polyprenylbenzoate. all-trans-Polyprenyl diphosphate + 4-Hydroxybenzoate <=> 4-Hydroxy-3-polyprenylbenzoate + Diphosphate (R05000, EC 2.5.1.39). Catalysed by 4-hydroxybenzoate polyprenyltransferase: ubiA (A6B35_11655).
3. 4-Hydroxy-3-polyprenylbenzoate <=> 2-Polyprenylphenol. Reaction R04985. No gene is listed for this step.
4. 2-Polyprenylphenol <=> 2-Polyprenyl-6-hydroxyphenol. Reaction R08768. No gene is listed for this step.
5. 2-Polyprenyl-6-hydroxyphenol <=> 2-Polyprenyl-6-methoxyphenol. 2-Polyprenyl-6-hydroxyphenol + S-Adenosyl-L-methionine <=> 2-Polyprenyl-6-methoxyphenol + S-Adenosyl-L-homocysteine (R08769, EC 2.1.1.222). Catalysed by 2-polyprenyl-6-hydroxyphenyl methylase / 3-demethylubiquinone-9 3-methyltransferase: A6B35_00295.
6. 2-Polyprenyl-6-methoxyphenol <=> 2-Methoxy-6-all-trans-polyprenyl-1,4-benzoquinol. 2-Polyprenyl-6-methoxyphenol + Oxygen <=> 2-Methoxy-6-all-trans-polyprenyl-1,4-benzoquinol + H2O (R12658, EC 1.14.13.-). Catalysed by 2-octaprenyl-6-methoxyphenol hydroxylase: A6B35_03110, A6B35_19190.
7. 2-Methoxy-6-all-trans-polyprenyl-1,4-benzoquinol <=> 5-Methoxy-2-methyl-3-(all-trans-polyprenyl)benzene-1,4-diol. S-Adenosyl-L-methionine + 2-Methoxy-6-all-trans-polyprenyl-1,4-benzoquinol <=> S-Adenosyl-L-homocysteine + 5-Methoxy-2-methyl-3-(all-trans-polyprenyl)benzene-1,4-diol (R09737, EC 2.1.1.201). Catalysed by demethylmenaquinone methyltransferase / 2-methoxy-6-polyprenyl-1,4-benzoquinol methylase: A6B35_28315.
8. 5-Methoxy-2-methyl-3-(all-trans-polyprenyl)benzene-1,4-diol <=> 3-Demethylubiquinol. Reaction R12067. No gene is listed for this step.
9. 3-Demethylubiquinol <=> Ubiquinol. S-Adenosyl-L-methionine + 3-Demethylubiquinol <=> S-Adenosyl-L-homocysteine + Ubiquinol (R12657, EC 2.1.1.64). Catalysed by 2-polyprenyl-6-hydroxyphenyl methylase / 3-demethylubiquinone-9 3-methyltransferase: A6B35_00295.

[Pyridoxal phosphate biosynthesis, erythrose-4P => pyridoxal-P (module M00124, partly present)]
1. D-Erythrose 4-phosphate <=> 4-Phospho-D-erythronate. Reaction R01825. No gene is listed for this step.
2. 4-Phospho-D-erythronate <=> 2-Oxo-3-hydroxy-4-phosphobutanoate. Reaction R04210. No gene is listed for this step.
3. 2-Oxo-3-hydroxy-4-phosphobutanoate <=> O-Phospho-4-hydroxy-L-threonine. O-Phospho-4-hydroxy-L-threonine + 2-Oxoglutarate <=> 2-Oxo-3-hydroxy-4-phosphobutanoate + L-Glutamate (R05085, EC 2.6.1.52). Catalysed by phosphoserine aminotransferase: A6B35_01840.
4. O-Phospho-4-hydroxy-L-threonine <=> 2-Amino-3-oxo-4-phosphonooxybutyrate. O-Phospho-4-hydroxy-L-threonine + NAD+ <=> 2-Amino-3-oxo-4-phosphonooxybutyrate + NADH + H+ (R05681, EC 1.1.1.262). Catalysed by 4-hydroxythreonine-4-phosphate dehydrogenase: A6B35_13320.
5. 2-Amino-3-oxo-4-phosphonooxybutyrate <=> 3-Amino-2-oxopropyl phosphate. 2-Amino-3-oxo-4-phosphonooxybutyrate <=> 3-Amino-2-oxopropyl phosphate + CO2 (R07406, EC 1.1.1.262). Catalysed by 4-hydroxythreonine-4-phosphate dehydrogenase: A6B35_13320.
6. 3-Amino-2-oxopropyl phosphate <=> Pyridoxine phosphate. 3-Amino-2-oxopropyl phosphate + 1-Deoxy-D-xylulose 5-phosphate <=> Pyridoxine phosphate + Orthophosphate + 2 H2O (R05838, EC 2.6.99.2). Catalysed by pyridoxine 5-phosphate synthase: A6B35_22445.
7. Pyridoxine phosphate <=> Pyridoxal phosphate. Pyridoxine phosphate + Oxygen <=> Hydrogen peroxide + Pyridoxal phosphate (R00278, EC 1.4.3.5). Catalysed by pyridoxamine 5'-phosphate oxidase: A6B35_11715.

[Thiamine biosynthesis, prokaryotes, AIR (+ DXP/glycine) => TMP/TPP (module M00895, partly present)]
1. Sulfur-carrier protein <=> Adenylyl-[sulfur-carrier protein]. Reaction R07459. No gene is listed for this step.
2. Adenylyl-[sulfur-carrier protein] <=> Thiocarboxy-[sulfur-carrier protein]. Reaction R07461. No gene is listed for this step.
3. New starting compound: Glycine <=> Iminoglycine. Glycine + Oxygen <=> Iminoglycine + Hydrogen peroxide (R07463, EC 1.4.3.19). Catalysed by glycine oxidase: A6B35_30880.
4. 1-Deoxy-D-xylulose 5-phosphate + Iminoglycine + Thiocarboxy-[sulfur-carrier protein] <=> 2-[(2R,5Z)-2-Carboxy-4-methylthiazol-5(2H)-ylidene]ethyl phosphate. 1-Deoxy-D-xylulose 5-phosphate + Iminoglycine + Thiocarboxy-[sulfur-carrier protein] <=> 2-[(2R,5Z)-2-Carboxy-4-methylthiazol-5(2H)-ylidene]ethyl phosphate + Sulfur-carrier protein + 2 H2O (R10247, EC 2.8.1.10). Catalysed by thiazole synthase: A6B35_30890.
5. 2-[(2R,5Z)-2-Carboxy-4-methylthiazol-5(2H)-ylidene]ethyl phosphate <=> 2-(2-Carboxy-4-methylthiazol-5-yl)ethyl phosphate. Reaction R09977. No gene is listed for this step.
6. New starting compound: Aminoimidazole ribotide <=> 4-Amino-2-methyl-5-(phosphooxymethyl)pyrimidine. Aminoimidazole ribotide + S-Adenosyl-L-methionine <=> 4-Amino-2-methyl-5-(phosphooxymethyl)pyrimidine + 5'-Deoxyadenosine + L-Methionine + Formate + CO (R03472, EC 4.1.99.17). Catalysed by phosphomethylpyrimidine synthase: A6B35_30875.
7. 4-Amino-2-methyl-5-(phosphooxymethyl)pyrimidine <=> 4-Amino-5-hydroxymethyl-2-methylpyrimidine diphosphate. ATP + 4-Amino-2-methyl-5-(phosphooxymethyl)pyrimidine <=> ADP + 4-Amino-5-hydroxymethyl-2-methylpyrimidine diphosphate (R04509, EC 2.7.4.7). Catalysed by hydroxymethylpyrimidine/phosphomethylpyrimidine kinase: A6B35_30900.
8. 4-Amino-5-hydroxymethyl-2-methylpyrimidine diphosphate + 2-(2-Carboxy-4-methylthiazol-5-yl)ethyl phosphate <=> Thiamin monophosphate. 4-Amino-5-hydroxymethyl-2-methylpyrimidine diphosphate + 2-(2-Carboxy-4-methylthiazol-5-yl)ethyl phosphate <=> Thiamin monophosphate + Diphosphate + CO2 (R10712, EC 2.5.1.3). Catalysed by thiamine-phosphate pyrophosphorylase: A6B35_01975, A6B35_30895.
9. Thiamin monophosphate <=> Thiamin diphosphate. Reaction R00617. No gene is listed for this step.

[GABA (gamma-Aminobutyrate) shunt (module M00027, partly present)]
1. L-Glutamate <=> 4-Aminobutanoate. Reaction R00261. No gene is listed for this step.
2. 4-Aminobutanoate <=> Succinate semialdehyde. 4-Aminobutanoate + 2-Oxoglutarate <=> Succinate semialdehyde + L-Glutamate (R01648, EC 2.6.1.19). Catalysed by 4-aminobutyrate aminotransferase: A6B35_07475. Alternatively: 4-Aminobutanoate + Pyruvate <=> Succinate semialdehyde + L-Alanine (R10178, EC 2.6.1.96). Catalysed by 4-aminobutyrate---pyruvate transaminase: A6B35_00165.
3. Succinate semialdehyde <=> Succinate. Succinate semialdehyde + NAD+ + H2O <=> Succinate + NADH + H+ (R00713, EC 1.2.1.16). Catalysed by succinate-semialdehyde dehydrogenase / glutarate-semialdehyde dehydrogenase: gabD (A6B35_21530), gabD (A6B35_24915), gabD (A6B35_31115), A6B35_31615. Alternatively: Succinate semialdehyde + NADP+ + H2O <=> Succinate + NADPH + H+ (R00714, EC 1.2.1.16, 1.2.1.79). Catalysed by succinate-semialdehyde dehydrogenase / glutarate-semialdehyde dehydrogenase: gabD, A6B35_31615.

[Glucuronate degradation, glucuronate => pyruvate + glyceraldehyde-3P (module M00061, partly present)]
1. D-Glucuronate <=> D-Fructuronate. Reaction R01482. No gene is listed for this step.
2. D-Fructuronate <=> D-Mannonate. D-Mannonate + NAD+ <=> D-Fructuronate + NADH + H+ (R02454, EC 1.1.1.57). Catalysed by fructuronate reductase: A6B35_02470, A6B35_28535.
3. D-Mannonate <=> 2-Dehydro-3-deoxy-D-gluconate. D-Mannonate <=> 2-Dehydro-3-deoxy-D-gluconate + H2O (R05606, EC 4.2.1.8). Catalysed by mannonate dehydratase: A6B35_17545.
4. 2-Dehydro-3-deoxy-D-gluconate <=> 2-Dehydro-3-deoxy-6-phospho-D-gluconate. ATP + 2-Dehydro-3-deoxy-D-gluconate <=> ADP + 2-Dehydro-3-deoxy-6-phospho-D-gluconate (R01541, EC 2.7.1.45). Catalysed by 2-dehydro-3-deoxygluconokinase: A6B35_21520.
5. 2-Dehydro-3-deoxy-6-phospho-D-gluconate <=> Pyruvate + D-Glyceraldehyde 3-phosphate. Reaction R05605 (A6B35_27830), as in step 4 of module M00008.

[Assimilatory sulfate reduction, sulfate => H2S (module M00176, partly present)]
1. Sulfate <=> Adenylyl sulfate. ATP + Sulfate <=> Diphosphate + Adenylyl sulfate (R00529, EC 2.7.7.4). Catalysed by bifunctional enzyme CysN/CysC: A6B35_12160; sulfate adenylyltransferase subunit 2: A6B35_12155; sulfate adenylyltransferase: A6B35_00125.
2. Adenylyl sulfate <=> 3'-Phosphoadenylyl sulfate. ATP + Adenylyl sulfate <=> ADP + 3'-Phosphoadenylyl sulfate (R00509, EC 2.7.1.25). Catalysed by adenylylsulfate kinase: A6B35_00120; bifunctional enzyme CysN/CysC: A6B35_12160.
3. 3'-Phosphoadenylyl sulfate <=> Sulfite. Thioredoxin + 3'-Phosphoadenylyl sulfate <=> Thioredoxin disulfide + Sulfite + Adenosine 3',5'-bisphosphate (R02021, EC 1.8.4.8). Catalysed by phosphoadenosine phosphosulfate reductase: A6B35_28940.
4. Sulfite <=> Hydrogen sulfide. Hydrogen sulfide + 3 NADP+ + 3 H2O <=> Sulfite + 3 NADPH + 3 H+ (R00858, EC 1.8.1.2). Catalysed by sulfite reductase (NADPH) hemoprotein beta-component: A6B35_28945.

[Phenylalanine biosynthesis, chorismate => phenylpyruvate => phenylalanine (module M00024, partly present)]
1. Chorismate <=> Prephenate (R01715, EC 5.4.99.5). Catalysed by chorismate mutase: A6B35_03520.
2. Prephenate <=> Phenylpyruvate. Prephenate <=> Phenylpyruvate + H2O + CO2 (R01373, EC 4.2.1.51). Catalysed by prephenate dehydratase: A6B35_07375.
3. Phenylpyruvate <=> L-Phenylalanine. L-Phenylalanine + 2-Oxoglutarate <=> Phenylpyruvate + L-Glutamate (R00694, EC 2.6.1.1, 2.6.1.9). Catalysed by aspartate aminotransferase: A6B35_07130, A6B35_24155, A6B35_26025, A6B35_27805; aspartate aminotransferase: A6B35_19400; histidinol-phosphate aminotransferase: A6B35_00665, A6B35_10515, A6B35_12815.

[Methionine degradation (module M00035, partly present)]
1. L-Methionine <=> S-Adenosyl-L-methionine. Orthophosphate + Diphosphate + S-Adenosyl-L-methionine <=> ATP + L-Methionine + H2O (R00177, EC 2.5.1.6). Catalysed by S-adenosylmethionine synthetase: A6B35_07565, A6B35_30990.
2. S-Adenosyl-L-methionine <=> S-Adenosyl-L-homocysteine. Reaction R04858. No gene is listed for this step.
3. S-Adenosyl-L-homocysteine <=> L-Homocysteine. S-Adenosyl-L-homocysteine + H2O <=> Adenosine + L-Homocysteine (R00192, EC 3.13.2.1). Catalysed by adenosylhomocysteinase: A6B35_04950.
4. L-Serine + L-Homocysteine <=> L-Cystathionine. Reaction R01290 (A6B35_03970), as in step 1 of module M00338.

[GABA biosynthesis, prokaryotes, putrescine => GABA (module M00136, partly present)]
1. Putrescine <=> gamma-L-Glutamylputrescine. Reaction R07414. No gene is listed for this step.
2. gamma-L-Glutamylputrescine <=> gamma-Glutamyl-gamma-aminobutyraldehyde. gamma-L-Glutamylputrescine + H2O + Oxygen <=> gamma-Glutamyl-gamma-aminobutyraldehyde + Ammonia + Hydrogen peroxide (R07415, EC 1.4.3.-). Catalysed by gamma-glutamylputrescine oxidase: A6B35_09110, A6B35_29410.
3. gamma-Glutamyl-gamma-aminobutyraldehyde <=> 4-(L-gamma-Glutamylamino)butanoate. gamma-Glutamyl-gamma-aminobutyraldehyde + NAD+ + H2O <=> 4-(L-gamma-Glutamylamino)butanoate + NADH + H+ (R07417, EC 1.2.1.99). Catalysed by 4-(gamma-glutamylamino)butanal dehydrogenase: A6B35_09800, A6B35_24390, A6B35_31455. Alternatively: gamma-Glutamyl-gamma-aminobutyraldehyde + NADP+ + H2O <=> 4-(L-gamma-Glutamylamino)butanoate + NADPH + H+ (R07418, EC 1.2.1.99). Catalysed by 4-(gamma-glutamylamino)butanal dehydrogenase: A6B35_09800, A6B35_24390, A6B35_31455.
4. 4-(L-gamma-Glutamylamino)butanoate <=> 4-Aminobutanoate. Reaction R07419. No gene is listed for this step.

[CMP-KDO biosynthesis, ribulose-5P => CMP-KDO (module M00063, partly present)]
1. D-Ribulose 5-phosphate <=> D-Arabinose 5-phosphate. D-Arabinose 5-phosphate <=> D-Ribulose 5-phosphate (R01530, EC 5.3.1.13). Catalysed by arabinose-5-phosphate isomerase: A6B35_27910.
2. D-Arabinose 5-phosphate <=> 3-Deoxy-D-manno-octulosonate 8-phosphate. 3-Deoxy-D-manno-octulosonate 8-phosphate + Orthophosphate <=> Phosphoenolpyruvate + D-Arabinose 5-phosphate + H2O (R03254, EC 2.5.1.55). Catalysed by 2-dehydro-3-deoxyphosphooctonate aldolase (KDO 8-P synthase): A6B35_19530.
3. 3-Deoxy-D-manno-octulosonate 8-phosphate <=> 3-Deoxy-D-manno-octulosonate. Reaction R03350. No gene is listed for this step.
4. 3-Deoxy-D-manno-octulosonate <=> CMP-3-deoxy-D-manno-octulosonate. CTP + 3-Deoxy-D-manno-octulosonate <=> Diphosphate + CMP-3-deoxy-D-manno-octulosonate (R03351, EC 2.7.7.38). Catalysed by 3-deoxy-manno-octulosonate cytidylyltransferase (CMP-KDO synthetase): A6B35_07370.

[Isoleucine biosynthesis, pyruvate => 2-oxobutanoate (module M00535, partly present)]
1. Pyruvate <=> (R)-2-Methylmalate. Reaction R07399. No gene is listed for this step.
2. (R)-2-Methylmalate <=> 2-Methylmaleate. (R)-2-Methylmalate <=> 2-Methylmaleate + H2O (R03896, EC 4.2.1.35). Catalysed by 3-isopropylmalate/(R)-2-methylmalate dehydratase large subunit: A6B35_03185; 3-isopropylmalate/(R)-2-methylmalate dehydratase small subunit: A6B35_03600.
3. 2-Methylmaleate <=> D-erythro-3-Methylmalate. 2-Methylmaleate + H2O <=> D-erythro-3-Methylmalate (R03898, EC 4.2.1.35). Catalysed by 3-isopropylmalate/(R)-2-methylmalate dehydratase large subunit: A6B35_03185; 3-isopropylmalate/(R)-2-methylmalate dehydratase small subunit: A6B35_03600.
4. D-erythro-3-Methylmalate <=> 2-Oxobutanoate. 2-Oxobutanoate + CO2 + NADH + H+ <=> D-erythro-3-Methylmalate + NAD+ (R00994, EC 1.1.1.85). Catalysed by 3-isopropylmalate dehydrogenase: A6B35_03580.

[Nicotinate degradation, nicotinate => fumarate (module M00622, partly present)]
1. Nicotinate <=> 6-Hydroxynicotinate. Reaction R09473. No gene is listed for this step.
2. 6-Hydroxynicotinate <=> 2,5-Dihydroxypyridine. Reaction R08764. No gene is listed for this step.
3. 2,5-Dihydroxypyridine <=> N-Formylmaleamic acid. 2,5-Dihydroxypyridine + Oxygen <=> N-Formylmaleamic acid (R09125, EC 1.13.11.9). Catalysed by 2,5-dihydroxypyridine 5,6-dioxygenase: A6B35_09700.
4. N-Formylmaleamic acid <=> Maleamate. Reaction R09126. No gene is listed for this step.
5. Maleamate <=> Maleic acid. Maleic acid + Ammonia <=> Maleamate + H2O (R03540, EC 3.5.1.107). Catalysed by maleamate amidohydrolase: A6B35_10465.
6. Maleic acid <=> Fumarate (R01087, EC 5.2.1.1). Catalysed by maleate isomerase: A6B35_03985, A6B35_24270.

[Ketone body biosynthesis, acetyl-CoA => acetoacetate/3-hydroxybutyrate/acetone (module M00088, partly present)]
1. Acetyl-CoA <=> Acetoacetyl-CoA. Reaction R00238 (A6B35_01725, A6B35_07880, A6B35_12360), as in step 28 of module M00087.
2. Acetoacetyl-CoA + Acetyl-CoA <=> (S)-3-Hydroxy-3-methylglutaryl-CoA. Reaction R01978. No gene is listed for this step.
3. (S)-3-Hydroxy-3-methylglutaryl-CoA <=> Acetoacetate + Acetyl-CoA. Reaction R01360. No gene is listed for this step.
4. Acetoacetate <=> (R)-3-Hydroxybutanoate. (R)-3-Hydroxybutanoate + NAD+ <=> Acetoacetate + NADH + H+ (R01361, EC 1.1.1.30). Catalysed by 3-hydroxybutyrate dehydrogenase: A6B35_01065, A6B35_09630, A6B35_32690.
5. From the product of step 3: Acetoacetate <=> Acetone. Acetoacetate <=> Acetone + CO2 (R01366, EC 4.1.1.4). Catalysed by acetoacetate decarboxylase: A6B35_01070.

[Hydroxyproline degradation, trans-4-hydroxy-L-proline => 2-oxoglutarate (module M00948, partly present)]
1. Hydroxyproline <=> cis-4-Hydroxy-D-proline (R03296, EC 5.1.1.8). Catalysed by 4-hydroxyproline epimerase: A6B35_02220, A6B35_24420.
2. cis-4-Hydroxy-D-proline <=> 1-Pyrroline-4-hydroxy-2-carboxylate. Reaction R11428. No gene is listed for this step.
3. 1-Pyrroline-4-hydroxy-2-carboxylate <=> 2,5-Dioxopentanoate. 1-Pyrroline-4-hydroxy-2-carboxylate + H2O <=> 2,5-Dioxopentanoate + Ammonia (R02280, EC 3.5.4.22). Catalysed by 1-pyrroline-4-hydroxy-2-carboxylate deaminase: A6B35_02230.
4. 2,5-Dioxopentanoate <=> 2-Oxoglutarate. 2,5-Dioxopentanoate + NADP+ + H2O <=> 2-Oxoglutarate + NADPH + H+ (R00264, EC 1.2.1.3). Catalysed by aldehyde dehydrogenase (NAD+): A6B35_06190, A6B35_10605, A6B35_11355, A6B35_16790, A6B35_24905.

[Thiamine salvage pathway, HMP/HET => TMP (module M00899, partly present)]
1. 5-(2-Hydroxyethyl)-4-methylthiazole <=> 4-Methyl-5-(2-phosphooxyethyl)thiazole. Reaction R04448. No gene is listed for this step.
2. New starting compound: 4-Amino-5-hydroxymethyl-2-methylpyrimidine <=> 4-Amino-2-methyl-5-(phosphooxymethyl)pyrimidine. ATP + 4-Amino-5-hydroxymethyl-2-methylpyrimidine <=> ADP + 4-Amino-2-methyl-5-(phosphooxymethyl)pyrimidine (R03471, EC 2.7.1.49). Catalysed by hydroxymethylpyrimidine/phosphomethylpyrimidine kinase: A6B35_30900.
3. 4-Amino-2-methyl-5-(phosphooxymethyl)pyrimidine <=> 4-Amino-5-hydroxymethyl-2-methylpyrimidine diphosphate. Reaction R04509 (A6B35_30900), as in step 7 of module M00895.
4. 4-Amino-5-hydroxymethyl-2-methylpyrimidine diphosphate + 4-Methyl-5-(2-phosphooxyethyl)thiazole <=> Thiamin monophosphate. 4-Amino-5-hydroxymethyl-2-methylpyrimidine diphosphate + 4-Methyl-5-(2-phosphooxyethyl)thiazole <=> Diphosphate + Thiamin monophosphate (R03223, EC 2.5.1.3). Catalysed by thiamine-phosphate pyrophosphorylase: A6B35_01975, A6B35_30895.

[UDP-MurNAc biosynthesis, anhMurNAc => UDP-MurNAc (module M00996, partly present)]
1. 1,6-Anhydro-N-acetyl-beta-muramate <=> N-Acetylmuramic acid 6-phosphate. ATP + 1,6-Anhydro-N-acetyl-beta-muramate + H2O <=> ADP + N-Acetylmuramic acid 6-phosphate (R12755, EC 2.7.1.170). Catalysed by anhydro-N-acetylmuramic acid kinase: A6B35_10820.
2. N-Acetylmuramic acid 6-phosphate <=> N-Acetylmuramate. Reaction R11785. No gene is listed for this step.
3. N-Acetylmuramate <=> N-Acetylmuramic acid alpha-1-phosphate. N-Acetylmuramate + ATP <=> N-Acetylmuramic acid alpha-1-phosphate + ADP (R11024, EC 2.7.1.221). Catalysed by N-acetylmuramate 1-kinase: A6B35_04940.
